Biosynthesis of various plant secondary metabolites - Methanococcus maripaludis S2
KEGG pathway mmp00999
Organism: Methanococcus maripaludis S2 (Prokaryotes > Archaea > Methanobacteriota > Methanococcus)
Derived from the reference map by orthology, which does not show that the pathway is active here.
Class: Metabolism > Biosynthesis of other secondary metabolites

## Reactions
* L-Methionine => S-Adenosyl-L-methionine. Orthophosphate + Diphosphate + S-Adenosyl-L-methionine <=> ATP + L-Methionine + H2O (R00177, EC 2.5.1.6). Catalysed by S-adenosylmethionine synthetase: MMP1640.
* 3-Dehydroshikimate => 3,5-Dehydroshikimate. 3-Dehydroshikimate + NADP+ <=> 3,5-Dehydroshikimate + NADPH + H+ (R12885, EC 1.1.1.25). Catalysed by shikimate dehydrogenase: aroE (MMP0936).
